927787.3 (emmamglass/ProbioticsAndWomensHealth): Methane metabolism
Organism: Microbulbifer mangrovi
13 reactions and 20 genes.
The model file names no subsystems; reactions are grouped by the subsystem or pathway that their identifiers have in BiGG, VMH, KEGG or MetaCyc, so a group may be only a fragment of its pathway.
The model names genes by KEGG entries, such as mhyd:GTQ55_03805. These are probably homologs, not this organism's own genes.

- S-(Hydroxymethyl)glutathione + NAD <=> S-Formylglutathione + NADH + H+ in the cytosol. RXN-2962 (EC 1.-.-.-, 1.1.1.284), encoded by mhyd:GTQ55_03805 or msr:AU15_09395.
- H2O + S-Formylglutathione <=> GSH + Formate + H+ in the cytosol. S-FORMYLGLUTATHIONE-HYDROLASE-RXN (EC 3.1.2.12), encoded by aace:A0U92_04535 or oai:OLEAN_C09750 or mhyd:GTQ55_03810.
- Formylmethanofuran + H2O <=> Methanofuran + Formate in the cytosol. rxn07849 (EC 1.2.99.5), encoded by harc:HARCEL1_00445.
- NADP + Formate => NADPH + CO2 in the cytosol. Formate dehydrogenase (NADP+) (EC 1.17.1.10, 1.2.1.43), encoded by dal:Dalk_2596.
- ATP + D-fructose-6-phosphate <=> D-fructose-1,6-bisphosphate + ADP + H+ in the cytosol. Phosphofructokinase (EC 2.7.1.11), encoded by mhyd:GTQ55_13365 or mhyd:GTQ55_09040.
- Glycerone-phosphate + Glyceraldehyde3-phosphate <=> D-fructose-1,6-bisphosphate in the cytosol. Fructose-Bisphosphate Aldolase, Putative (EC 4.1.2.13), encoded by maga:Mag101_15855.
- CO2 + 3 H+ + Reducedferredoxin <=> CO + H2O + Oxidizedferredoxin in the cytosol. carbon-monoxide,water:ferredoxin oxidoreductase (EC 1.2.7.4), encoded by mmd:GYY_08350.
- H4MPT + L-Serine <=> 5,10-Methylenetetrahydromethanopterin + H2O + Glycine in the cytosol. 5,10-methylenetetrahydromethanopterin:glycine hydroxymethyltransferase (EC 2.1.2.-, 2.1.2.1), encoded by maga:Mag101_03010 or azd:CDA09_11215.
- 10-[(2S,3S,4R)-5-{[(1S)-1-carboxylatoethyl phosphonato]oxy}-2,3,4-trihydroxypentyl]-8-hydroxy- 2,4-dioxo-2H,3H,4H,10H-pyrimido[4,5-b]quinolin-3-ide + L-Glutamate + GTP => Coenzyme F420-1 + Phosphate + GDP + H+ in the cytosol. L-glutamate:coenzyme F420-0 ligase (GDP-forming) (EC 6.3.2.31), encoded by slx:SLAV_22855 or rrd:RradSPS_0882.
- Coenzyme F420-1 + L-Glutamate + GTP => Coenzyme F420 + Phosphate + GDP + H+ in the cytosol. L-glutamate:coenzyme F420-1 ligase (GDP-forming) (EC 6.3.2.34), encoded by slx:SLAV_22855 or rrd:RradSPS_0882.
- H+ + Coenzyme F420 + H2 <=> Reduced coenzyme F420 in the cytosol. Hydrogen:Coenzyme F420 Oxidoreductase (EC 1.12.98.1), encoded by mbg:BN140_1379 or mig:Metig_0334.
- ATP + L-Glutamate + Coenzyme F420 => 5-O-({[(2S)-1-{[(1S)-1-carboxylato-4-{[(1S)-1-carboxylato-4-{[(1S)-1,3-dicarboxylatopropyl]amino}-4-oxobutyl]amino}-4-oxobutyl]amino}-1-oxopropan-2-yl]oxy}phosphinato)-1-deoxy-1-(8-hydroxy-2,4-dioxo-2H-pyrimido[4,5-b]quinolin-3-id-10(4H)-yl)-D-ribitol + ADP + Phosphate + H+ in the cytosol. L-glutamate:coenzyme gamma-F420-2 (ADP-forming) (EC 6.3.2.32), encoded by cman:A9D14_02485 or mmet:MCMEM_1893.
- L-Glutamate + Methanamine <=> N-Methyl-L-glutamate + NH3 in the cytosol. Methylamine:L-glutamate N-methyltransferase (EC 2.1.1.21), encoded by gah:GAH_01669.